# Cardiolipin Biosynthesis CL(18:1(11Z)/18:1(11Z)/18:2(9Z,12Z)/18:3(9Z,12Z,15Z)) (SMP0099559, PW100582)

Organism: Drosophila melanogaster
Category: Metabolite Pathway / Metabolic

## Reactions
1. NADH + Dihydroxyacetone phosphate + Hydrogen Ion => NAD + Glycerol 3-phosphate; enzyme: Glycerol-3-phosphate dehydrogenase [NAD(+)], cytoplasmic (Gpdh)
2. Glycerol 3-phosphate + cis-Vaccenoyl-CoA => Coenzyme A + LPA(18:1(11Z)/0:0); enzyme: BcDNA.GH07066 (mino)
3. LPA(18:1(11Z)/0:0) + cis-Vaccenoyl-CoA => Coenzyme A + PA(18:1(11Z)/18:1(11Z)); enzyme: 1-acyl-sn-glycerol-3-phosphate acyltransferase (Agpat1)
4. Transport: PA(18:1(11Z)/18:1(11Z)) [Mitochondrial Outer Membrane] => PA(18:1(11Z)/18:1(11Z)) [Mitochondrial Inner Membrane]
5. Cytidine triphosphate + PA(18:1(11Z)/18:1(11Z)) => Pyrophosphate + CDP-DG(18:1(11Z)/18:1(11Z)); enzyme: Phosphatidate cytidylyltransferase (CdsA-RA); EC 2.7.7.41
6. CDP-DG(18:1(11Z)/18:1(11Z)) + Glycerol 3-phosphate => Cytidine monophosphate + PGP(18:1(11Z)/18:1(11Z)); enzyme: CDP-diacylglycerol--glycerol-3-phosphate 3-phosphatidyltransferase (PL D); EC 2.7.8.5
7. Water + PGP(18:1(11Z)/18:1(11Z)) => Phosphate + PG(18:1(11Z)/18:1(11Z)); enzyme: Phosphatidylglycerophosphatase and protein-tyrosine phosphatase 1 (PTPMT1)
8. CDP-DG(18:2(9Z,12Z)/18:3(9Z,12Z,15Z)) + PG(18:1(11Z)/18:1(11Z)) => Cytidine monophosphate + CL(18:1(11Z)/18:1(11Z)/18:2(9Z,12Z)/18:3(9Z,12Z,15Z)); enzyme: Probable cardiolipin synthase (CMP-forming) (CLS)

## Linked pathways
Glycolysis via Dihydroxyacetone phosphate

## Proteins
Phosphatidate cytidylyltransferase (CdsA-RA, B6IDT4); BcDNA.GH07066 (mino, Q9Y137); 1-acyl-sn-glycerol-3-phosphate acyltransferase (Agpat1, Q9VYJ4); Glycerol-3-phosphate dehydrogenase [NAD(+)], cytoplasmic (Gpdh, Q9VML0); CDP-diacylglycerol--glycerol-3-phosphate 3-phosphatidyltransferase (PL D, Q9VE36); Phosphatidylglycerophosphatase and protein-tyrosine phosphatase 1 (PTPMT1, Q9VCI6); Probable cardiolipin synthase (CMP-forming) (CLS, Q9VBN4)

## Metabolites
CDP-DG(18:1(11Z)/18:1(11Z)); CDP-DG(18:2(9Z,12Z)/18:3(9Z,12Z,15Z)); CL(18:1(11Z)/18:1(11Z)/18:2(9Z,12Z)/18:3(9Z,12Z,15Z)); Coenzyme A; Cytidine monophosphate; Cytidine triphosphate; Dihydroxyacetone phosphate; Glycerol 3-phosphate; Hydrogen Ion; LPA(18:1(11Z)/0:0); NAD; NADH; PA(18:1(11Z)/18:1(11Z)); PG(18:1(11Z)/18:1(11Z)); PGP(18:1(11Z)/18:1(11Z)); Phosphate; Pyrophosphate; Water; cis-Vaccenoyl-CoA

## Summary
Cardiolipin (CL) is an important component of the inner mitochondrial membrane where it constitutes about 20% of the total lipid composition. It is essential for the optimal function of numerous enzymes that are involved in mitochondrial energy metabolism (Wikipedia). Cardiolipin biosynthesis occurs mainly in the mitochondria, but there also exists an alternative synthesis route for CDP-diacylglycerol that takes place in the endoplasmic reticulum. This second route may supplement this pathway. All membrane-localized enzymes are coloured dark green in the image. First, dihydroxyacetone phosphate (or glycerone phosphate) from glycolysis is used by the cytosolic enzyme glycerol-3-phosphate dehydrogenase [NAD(+)] to synthesize sn-glycerol 3-phosphate. Second, the mitochondrial outer membrane enzyme glycerol-3-phosphate acyltransferase esterifies an acyl-group to the sn-1 position of sn-glycerol 3-phosphate to form 1-acyl-sn-glycerol 3-phosphate (lysophosphatidic acid or LPA). Third, the enzyme 1-acyl-sn-glycerol-3-phosphate acyltransferase converts LPA into phosphatidic acid (PA or 1,2-diacyl-sn-glycerol 3-phosphate) by esterifying an acyl-group to the sn-2 position of the glycerol backbone. PA is then transferred to the inner mitochondrial membrane to continue cardiolipin synthesis. Fourth, magnesium-dependent phosphatidate cytidylyltransferase catalyzes the conversion of PA into CDP-diacylglycerol. Fifth, CDP-diacylglycerol--glycerol-3-phosphate 3-phosphatidyltransferase synthesizes phosphatidylglycerophosphate (PGP). Sixth, phosphatidylglycerophosphatase and protein-tyrosine phosphatase dephosphorylates PGP to form phosphatidylglycerol (PG). Last, cardiolipin synthase catalyzes the synthesis of cardiolipin by transferring a phosphatidyl group from a second CDP-diacylglycerol to PG. It requires a divalent metal cation cofactor.

## References
PMID 21676256, PMID 22409430, PMID 21985965, PMID 10731132, PMID 12537568, PMID 12537572